One subsystem of Lactobacillus rhamnosus strain Lr044 (Tjmoutinho/Lactobacillus), a genome-scale metabolic model of Lacticaseibacillus rhamnosus: 10 reactions and 7 genes.
The model file names no subsystems; reactions are grouped by the subsystem or pathway that their identifiers have in BiGG, VMH, KEGG or MetaCyc, so a group may be only a fragment of its pathway.

1. 5-methyltetrahydrofolate:NADP+ oxidoreductase, EC 1.5.1.20
   NADP + 5-Methyltetrahydrofolate <-> NADPH + H+ + 5-10-Methylenetetrahydrofolate  (cytosol)
   Genes: 47715__SBML_DOTbSBML_DOT__peg_._3148

2. 5,10-methylenetetrahydrofolate:NADP+ oxidoreductase, EC 1.5.1.5
   NADP + 5-10-Methylenetetrahydrofolate <-> NADPH + 5-10-Methenyltetrahydrofolate  (cytosol)
   Genes: 47715__SBML_DOTbSBML_DOT__peg_._520 and 47715__SBML_DOTbSBML_DOT__peg_._520

3. 5,10-Methenyltetrahydrofolate 5-hydrolase(decyclizing), EC 3.5.4.9
   H2O + 5-10-Methenyltetrahydrofolate <-> H+ + 10-Formyltetrahydrofolate  (cytosol)
   Genes: (47715__SBML_DOTbSBML_DOT__peg_._2543 or 47715__SBML_DOTbSBML_DOT__peg_._619) or (47715__SBML_DOTbSBML_DOT__peg_._520 and 47715__SBML_DOTbSBML_DOT__peg_._520)

4. Formate:tetrahydrofolate ligase (ADP-forming), EC 6.3.4.3
   ATP + Formate + Tetrahydrofolate <-> ADP + Phosphate + 10-Formyltetrahydrofolate  (cytosol)
   Genes: 47715__SBML_DOTbSBML_DOT__peg_._2543 or 47715__SBML_DOTbSBML_DOT__peg_._619

5. rxn03005, EC 2.1.2.2
   2 H+ + Tetrahydrofolate + N-Formyl-GAR <-> H2O + 5-10-Methenyltetrahydrofolate + GAR  (cytosol)
   Genes: 47715__SBML_DOTbSBML_DOT__peg_._1757

6. S-Aminomethyldihydrolipoylprotein:(6S)-tetrahydrofolate aminomethyltransferase (ammonia-forming), EC 2.1.2.10
   H2O + 5-10-Methenyltetrahydrofolate <-> H+ + 5-Formyltetrahydrofolate  (cytosol)
   Genes: 47715__SBML_DOTbSBML_DOT__peg_._1757

7. 5-Formyltetrahydrofolate cyclo-ligase (ADP-forming), EC 6.3.3.2
   ATP + 5-Formyltetrahydrofolate -> ADP + Phosphate + 5-10-Methenyltetrahydrofolate  (cytosol)
   Genes: 47715__SBML_DOTbSBML_DOT__peg_._2134

8. 5-methyltetrahydrofolate:NAD+ oxidoreductase, EC 1.5.1.20
   NAD + 5-Methyltetrahydrofolate <-> NADH + H+ + 5-10-Methylenetetrahydrofolate  (cytosol)
   Genes: 47715__SBML_DOTbSBML_DOT__peg_._3148

9. 5,6,7,8-Tetrahydrofolate:NADP+ oxidoreductase, EC 1.5.1.3
   NADP + Tetrahydrofolate <-> NADPH + H+ + Dihydrofolate  (cytosol)
   Genes: 47715__SBML_DOTbSBML_DOT__peg_._3297

10. Dihydrofolate:NADP+ oxidoreductase, EC 1.5.1.3
   NADP + Dihydrofolate <-> NADPH + H+ + Folate  (cytosol)
   Genes: 47715__SBML_DOTbSBML_DOT__peg_._3297

Subsystem: One carbon pool by folate